output_orthofinder_from_HS (PaulineGHG/aucomana): formaldehyde assimilation I (serine pathway)
Organism: an organism or community that the file does not name
6 reactions and 9 genes.

1. glycerate kinase
   D-glycerate + ATP -> H+ + 2-phospho-D-glycerate + ADP  (cytosol)
   Genes: SF3161

2. phosphopyruvate hydratase
   2-phospho-D-glycerate <-> H2O + phosphoenolpyruvate  (cytosol)
   Genes: SF2794

3. phosphoenolpyruvate carboxylase
   phosphoenolpyruvate + hydrogencarbonate -> phosphate + oxaloacetate  (cytosol)
   Genes: SF4033

4. malate dehydrogenase (oxaloacetate-decarboxylating)
   (S)-malate + NAD+ <-> oxaloacetate + NADH + H+  (cytosol)
   Genes: (SF3276) or (SF0751) or (SF1746)

5. 2,3-bisphosphoglycerate-dependent phosphoglycerate mutase
   2-phospho-D-glycerate <-> 3-phospho-D-glycerate  (cytosol)
   Genes: (SF3651) or (SF0549)

6. serine hydroxymethyltransferase
   L-serine + a tetrahydrofolate <-> a 5,10-methylenetetrahydrofolate + glycine + H2O  (cytosol)
   Genes: SF2598

Genes: SF2794, SF3161, SF2598, SF3276, SF0751, SF1746, SF4033, SF3651, SF0549